mevalonate pathway I in an organism or community that the file does not name
Subsystem of GCA_036503815.1 (dienerlab/2026_strain_course), a genome-scale metabolic model of an organism or community that the file does not name. It holds 22 reactions and 4 genes.

1. Succinyl-CoA:acetyl-CoA C-acyltransferase (rxn00598_c0), EC 2.3.1.16, 2.3.1.9
   CoA + 3-Oxoadipyl-CoA => Acetyl-CoA + Succinyl-CoA  (cytosol)
   Genes: AP027764_1_1451 or AP027764_1_4415 or AP027764_1_939
   KEGG R00829; MetaNetX MNXR94967

2. Acetyl-CoA:acetyl-CoA C-acetyltransferase (rxn00178_c0), EC 2.3.1.16, 2.3.1.9
   2 Acetyl-CoA <=> CoA + Acetoacetyl-CoA  (cytosol)
   Genes: AP027764_1_1451 or AP027764_1_4415 or AP027764_1_939
   KEGG R00238; MetaNetX MNXR95194

3. acetyl-CoA:propanoyl-CoA 2-C-acetyltransferase (rxn00676_c0), EC 2.3.1.16, 2.3.1.9
   Acetyl-CoA + Propionyl-CoA <=> CoA + 2-Methylacetoacetyl-CoA  (cytosol)
   Genes: AP027764_1_1451 or AP027764_1_4415 or AP027764_1_939
   KEGG R00927; MetaNetX MNXR95195

4. butanoyl-CoA:acetyl-CoA C-butanoyltransferase (rxn00874_c0), EC 2.3.1.16, 2.3.1.9
   Acetyl-CoA + Butyryl-CoA <=> CoA + 3-Oxohexanoyl-CoA  (cytosol)
   Genes: AP027764_1_1451 or AP027764_1_4415 or AP027764_1_939
   KEGG R01177; MetaNetX MNXR95196

5. Octanoyl-CoA:acetyl-CoA C-acyltransferase (rxn02680_c0), EC 2.3.1.16, 2.3.1.9
   Acetyl-CoA + Octanoyl-CoA <=> CoA + 3-Oxodecanoyl-CoA  (cytosol)
   Genes: AP027764_1_1451 or AP027764_1_4415 or AP027764_1_939
   KEGG R03778; MetaNetX MNXR95198

6. myristoyl-CoA:acetylCoA C-myristoyltransferase (rxn02804_c0), EC 2.3.1.16, 2.3.1.9
   Acetyl-CoA + Myristoyl-CoA <=> CoA + 3-Oxopalmitoyl-CoA  (cytosol)
   Genes: AP027764_1_1451 or AP027764_1_4415 or AP027764_1_939
   KEGG R03991; MetaNetX MNXR95203

7. Decanoyl-CoA:acetyl-CoA C-acyltransferase (rxn03243_c0), EC 2.3.1.16, 2.3.1.9
   Acetyl-CoA + Decanoyl-CoA <=> CoA + 3-Oxododecanoyl-CoA  (cytosol)
   Genes: AP027764_1_1451 or AP027764_1_4415 or AP027764_1_939
   KEGG R04742; MetaNetX MNXR95200

8. Hexanoyl-CoA:acetyl-CoA C-acyltransferase (rxn03248_c0), EC 2.3.1.16, 2.3.1.9
   Acetyl-CoA + Hexanoyl-CoA <=> CoA + 3-Oxooctanoyl-CoA  (cytosol)
   Genes: AP027764_1_1451 or AP027764_1_4415 or AP027764_1_939
   KEGG R04747; MetaNetX MNXR109092

9. rxn03796 (rxn03796_c0), EC 2.3.1.16, 2.3.1.9
   CoA + Benzoyl acetyl-CoA <=> H+ + Acetyl-CoA + Benzoyl-CoA  (cytosol)
   Genes: AP027764_1_1451 or AP027764_1_4415 or AP027764_1_939
   KEGG R05506; MetaNetX MNXR109642

10. Acyl-CoA:acetyl-CoA C-acyltransferase (rxn05831_c0), EC 2.3.1.16, 2.3.1.9
   Acetyl-CoA + Acyl-CoA <=> CoA + 3-Oxoacyl-CoA  (cytosol)
   Genes: AP027764_1_1451 or AP027764_1_4415 or AP027764_1_939
   KEGG R00391; MetaNetX MNXR100928

11. Lauroyl-CoA:acetyl-CoA C-acyltransferase (rxn06510_c0), EC 2.3.1.16, 2.3.1.9
   Acetyl-CoA + Lauroyl-CoA <=> CoA + 3-Oxotetradecanoyl-CoA  (cytosol)
   Genes: AP027764_1_1451 or AP027764_1_4415 or AP027764_1_939
   KEGG R03858; MetaNetX MNXR95201

12. rxn07681 (rxn07681_c0), EC 2.3.1.16, 2.3.1.9
   Acetyl-CoA + OPC6-CoA <=> CoA + 3-Oxo-OPC8-CoA  (cytosol)
   Genes: AP027764_1_1451 or AP027764_1_4415 or AP027764_1_939
   KEGG R07891; MetaNetX MNXR111474

13. rxn07685 (rxn07685_c0), EC 2.3.1.16, 2.3.1.9
   Acetyl-CoA + OPC4-CoA <=> CoA + 3-Oxo-OPC6-CoA  (cytosol)
   Genes: AP027764_1_1451 or AP027764_1_4415 or AP027764_1_939
   KEGG R07895; MetaNetX MNXR111478

14. rxn07689 (rxn07689_c0), EC 2.3.1.16, 2.3.1.9
   Acetyl-CoA + (+)-7-Isojasmonic acid CoA <=> CoA + 3-Oxo-OPC4-CoA  (cytosol)
   Genes: AP027764_1_1451 or AP027764_1_4415 or AP027764_1_939
   KEGG R07899; MetaNetX MNXR111482

15. rxn07727 (rxn07727_c0), EC 2.3.1.16, 2.3.1.9
   Acetyl-CoA + (4Z,7Z,10Z,13Z,16Z,19Z)-Docosahexaenoyl-CoA <=> CoA + (6Z,9Z,12Z,15Z,18Z,21Z)-3-Oxotetracosahexa-6,9,12,15,18,21-enoyl-CoA  (cytosol)
   Genes: AP027764_1_1451 or AP027764_1_4415 or AP027764_1_939
   KEGG R07937; MetaNetX MNXR111520

16. rxn07743 (rxn07743_c0), EC 2.3.1.16, 2.3.1.9
   Acetyl-CoA + (4Z,7Z,10Z,13Z,16Z)-Docosapentaenoyl-CoA <=> CoA + (6Z,9Z,12Z,15Z,18Z)-3-Oxotetracosapenta-6,9,12,15,18-enoyl-CoA  (cytosol)
   Genes: AP027764_1_1451 or AP027764_1_4415 or AP027764_1_939
   KEGG R07953; MetaNetX MNXR111536

17. 7-methyl-3-oxo-6-octenoyl-CoA:acetyl-CoA C-acyltransferase (rxn07880_c0), EC 2.3.1.16, 2.3.1.9
   CoA + 7-Methyl-3-oxo-6-octenoyl-CoA <=> Acetyl-CoA + 5-Methylhex-4-enoyl-CoA  (cytosol)
   Genes: AP027764_1_1451 or AP027764_1_4415 or AP027764_1_939
   KEGG R08091; MetaNetX MNXR111670

18. 3-methylcrotonyl-CoA:acetyl-CoA C-acyltransferase (rxn07884_c0), EC 2.3.1.16, 2.3.1.9
   CoA + 5-Methyl-3-oxo-4-hexenoyl-CoA <=> H+ + Acetyl-CoA + Dimethylacryloyl-CoA  (cytosol)
   Genes: AP027764_1_1451 or AP027764_1_4415 or AP027764_1_939
   KEGG R08095; MetaNetX MNXR111674

19. Isopentenyl-diphosphate delta3-delta2-isomerase (rxn00830_c0), EC 5.3.3.2
   Isopentenyldiphosphate <=> DMAPP  (cytosol)
   Genes: AP027764_1_878
   KEGG R01123; MetaNetX MNXR100796

20. acetyl-CoA C-acyltransferase, putative / 3-ketoacyl-CoA thiolase, putative (rxn03288_c0), EC 2.3.1.16, 2.3.1.9
   CoA + 3alpha,7alpha-Dihydroxy-5beta-24-oxocholestanoyl-CoA => Propionyl-CoA + Chenodeoxyglycocholoyl-CoA  (cytosol)
   Genes: AP027764_1_1451 or AP027764_1_4415 or AP027764_1_939

21. 3-ketoacyl-CoA thiolase (rxn08767_c0), EC 2.3.1.16, 2.3.1.9
   CoA + 3-Oxostearoyl-CoA => H+ + Acetyl-CoA + Palmitoyl-CoA  (cytosol)
   Genes: AP027764_1_1451 or AP027764_1_4415 or AP027764_1_939

22. Isopentenyl phosphate isomerase (rxn13773_c0), EC 5.3.3.2
   Isopentenyl phosphate <=> DMAP  (cytosol)
   Genes: AP027764_1_878

Genes: AP027764_1_1451, AP027764_1_4415, AP027764_1_939, AP027764_1_878